SRR9205633.asm1 (Gibbons-Lab/2021_microbiome_course_data): Folate biosynthesis
Organism: an organism or community that the file does not name
6 reactions and 4 genes.
The model file names no subsystems; reactions are grouped by the subsystem or pathway that their identifiers have in BiGG, VMH, KEGG or MetaCyc, so a group may be only a fragment of its pathway.

1. DACL
   4-aminobenzoate-glutamate + H2O + H+ <=> 4-Aminobenzoate + D-Glutamate  (cytosol)

2. Dihydropteroate synthase (DHPS)
   2 Amino 4 hydroxy 6 hydroxymethyl 7 8 dihydropteridine + 4-Aminobenzoate => Dihydropteroate + H2O  (cytosol)
   Genes: k141_27_200

3. Dihydrofolate:NAD+ oxidoreductase (DHFOR), EC 1.5.1.3
   Folate + H+ + NADH => 7,8-Dihydrofolate + NAD+  (cytosol)
   Genes: k141_54_268

4. Dihydroneopterin aldolase (DHNPA_1)
   Dihydroneopterin => 2 Amino 4 hydroxy 6 hydroxymethyl 7 8 dihydropteridine + Glycolaldehyde  (cytosol)
   Genes: k141_54_362 or k141_6_20

5. 5,6,7,8-Tetrahydrofolate:NAD+ oxidoreductase (THFOR1), EC 1.5.1.3
   Folate + 2 H+ + 2 NADH => 2 NAD+ + 5,6,7,8-Tetrahydrofolate  (cytosol)
   Genes: k141_54_268

6. 5,6,7,8-Tetrahydrofolate:NADP+ oxidoreductase (THFOR2), EC 1.5.1.3
   Folate + 2 H+ + 2 NADPH => 2 NADP+ + 5,6,7,8-Tetrahydrofolate  (cytosol)
   Genes: k141_54_268